Starch and sucrose metabolism - Methylomonas sp. EFPC1
KEGG pathway meep00500
Organism: Methylomonas sp. EFPC1 (Prokaryotes > Bacteria > other Gammaproteobacteria > Methylomonas)
Derived from the reference map by orthology, which does not show that the pathway is active here.
Only part of this genome's gene assignments is listed here.
Class: Metabolism > Carbohydrate metabolism

Glycogen biosynthesis, glucose-1P => glycogen/starch (module M00854, complete in this genome):
Step 1: D-Glucose 1-phosphate => UDP-glucose. Reaction R00289.
Step 2: UDP-glucose => Amylose. Reaction R00292.
Step 3: From the substrate of step 1: D-Glucose 1-phosphate => ADP-glucose. ATP + D-Glucose 1-phosphate <=> Diphosphate + ADP-glucose (R00948, EC 2.7.7.27). Catalysed by glucose-1-phosphate adenylyltransferase: glgC (JWZ98_00780), glgC (JWZ98_17925).
Step 4: ADP-glucose => Amylose. ADP-glucose + Amylose <=> ADP + Amylose (R02421, EC 2.4.1.21). Catalysed by starch synthase: glgA (JWZ98_17935).
Step 5: Amylose <=> Starch (R02110, EC 2.4.1.18). Catalysed by 1,4-alpha-glucan branching enzyme: glgB (JWZ98_17930); 1,4-alpha-glucan branching enzyme: JWZ98_17540.

Further reactions:
- Starch => Maltodextrin. Starch + n H2O <=> (n+1) Maltodextrin (R11261, EC 3.2.1.68). Catalysed by isoamylase: glgX (JWZ98_17550).
- Starch => D-Glucose 1-phosphate. Starch + Orthophosphate <=> Amylose + D-Glucose 1-phosphate (R02111, EC 2.4.1.1). Catalysed by glycogen phosphorylase: JWZ98_14225; 4-alpha-glucanotransferase: malQ (JWZ98_17915).
- D-Glucose 1-phosphate => CDP-glucose. CTP + D-Glucose 1-phosphate <=> Diphosphate + CDP-glucose (R00956, EC 2.7.7.33). Catalysed by glucose-1-phosphate cytidylyltransferase: rfbF (JWZ98_14555).
- D-Glucose => D-Glucose 6-phosphate. ATP + D-Glucose <=> ADP + D-Glucose 6-phosphate (R00299, EC 2.7.1.2). Catalysed by glucokinase: glk (JWZ98_02340).
- D-Glucose 6-phosphate <=> D-Fructose 6-phosphate (R00771, EC 5.3.1.9). Catalysed by glucose-6-phosphate isomerase: pgi (JWZ98_01610).
- Cellobiose => D-Glucose. Cellobiose + H2O <=> 2 D-Glucose (R00306, EC 3.2.1.21). Catalysed by beta-glucosidase: JWZ98_08740.
- Cellodextrin => Cellobiose + D-Glucose. Cellodextrin + (n-2) H2O <=> (n-2) D-Glucose + Cellobiose (R02887, EC 3.2.1.21). Catalysed by beta-glucosidase: JWZ98_08740.
- Maltose => D-Glucose + Amylose. Amylose + n D-Glucose <=> n Maltose (R05196, EC 2.4.1.25). Catalysed by 4-alpha-glucanotransferase: malQ.
- beta-D-Glucoside => D-Glucose. beta-D-Glucoside + H2O <=> D-Glucose + ROH (R03527, EC 3.2.1.21). Catalysed by beta-glucosidase: JWZ98_08740.

Modules complete in this genome:
- Glycogen biosynthesis, glucose-1P => glycogen/starch (M00854)
